AGORA2 Streptococcus pneumoniae GA60080: Glycolysis/gluconeogenesis
Organism: Streptococcus pneumoniae GA60080
29 reactions and 27 genes.

reaction | equation | compartment | EC | gene rule | PMID
6-phospho-beta-glucosidase | Water + Salicin 6-phosphate -> 2-(Hydroxymethyl)phenol + D-Glucose 6-phosphate | cytosol | 3.2.1.86 | CN46_RS06710 or CN46_RS04670 or CN46_RS05895 | -
alpha-D-Glucose 6-phosphate ketol-isomerase | D-Glucose 6-phosphate <-> beta-D-glucose 6-phosphate | cytosol | 5.3.1.9 | CN46_RS13350 | -
beta-D-Glucose 6-phosphate ketol-isomerase | beta-D-glucose 6-phosphate <-> D-Fructose 6-phosphate | cytosol | 5.3.1.9 | CN46_RS13350 | -
Phosphofructokinase | ATP + D-Fructose 6-phosphate -> ADP + D-Fructose 1,6-bisphosphate + proton | cytosol | 2.7.1.11 | CN46_RS07505 | -
Fructose-Bisphosphate Aldolase | D-Fructose 1,6-bisphosphate <-> Dihydroxyacetone phosphate + Glyceraldehyde 3-phosphate | cytosol | 4.1.2.13 | CN46_RS06080 | -
Triose-Phosphate Isomerase | Dihydroxyacetone phosphate <-> Glyceraldehyde 3-phosphate | cytosol | 5.3.1.1 | CN46_RS10705 | -
glyceraldehyde-3-phosphate dehydrogenase (NADP+) irreversible | Glyceraldehyde 3-phosphate + Water + Nicotinamide adenine dinucleotide phosphate -> 3-Phospho-D-glycerate + 2 proton + Nicotinamide adenine dinucleotide phosphate - reduced | cytosol | - | CN46_RS08525 | -
Phosphoglycerate Kinase | 3-Phospho-D-glycerate + ATP <-> 3-Phospho-D-glyceroyl phosphate + ADP | cytosol | 2.7.2.3 | CN46_RS05585 | -
Glyceraldehyde-3-Phosphate Dehydrogenase | Glyceraldehyde 3-phosphate + Nicotinamide adenine dinucleotide + hydrogenphosphate <-> 3-Phospho-D-glyceroyl phosphate + proton + Nicotinamide adenine dinucleotide - reduced | cytosol | 1.2.1.12, 1.2.1.59 | CN46_RS07075 | -
Phosphoglycerate Mutase | D-Glycerate 2-phosphate <-> 3-Phospho-D-glycerate | cytosol | 5.4.2.1, 5.4.2.11, 5.4.2.12 | CN46_RS11095 | -
Glucose-6-Phosphate Isomerase | D-Glucose 6-phosphate <-> D-Fructose 6-phosphate | cytosol | 5.3.1.9 | CN46_RS13350 | -
Phosphoglucomutase | D-Glucose 1-phosphate <-> D-Glucose 6-phosphate | cytosol | 5.4.2.2, 5.4.2.5, 5.4.2.8 | CN46_RS10075 | -
Salicin 6 phosphate glucohydrolase | Water + Salicin 6-phosphate -> 2-(Hydroxymethyl)phenol + beta-D-glucose 6-phosphate | cytosol | 3.2.1.86 | CN46_RS06710 or CN46_RS05895 or CN46_RS04670 | -
Arbutin 6-phosphate glucohydrolase | Arbutin 6-phosphate + Water -> D-Glucose 6-phosphate + Hydroquinone | cytosol | 3.2.1.86 | CN46_RS04670 or CN46_RS05895 or CN46_RS06710 | -
Arbutin 6-phosphate glucohydrolase | Arbutin 6-phosphate + Water -> beta-D-glucose 6-phosphate + Hydroquinone | cytosol | 3.2.1.86 | CN46_RS05895 or CN46_RS04670 or CN46_RS06710 | -
Acetyl Coenzyme A Synthetase | Acetate + ATP + Coenzyme A -> Acetyl-CoA + AMP + Diphosphate | cytosol | 6.2.1.1 | - | -
pyruvate dehydrogenase (dihydrolipoamide) reversible | S-Acetyldihydrolipoamide + Coenzyme A <-> Acetyl-CoA + dihydrolipoamide | cytosol | 2.3.1.12 | CN46_RS08695 | -
pyruvate dehydrogenase (dihydrolipoamide dehydrogenase) | dihydrolipoamide + Nicotinamide adenine dinucleotide -> proton + lipoamide + Nicotinamide adenine dinucleotide - reduced | cytosol | 1.8.1.4 | CN46_RS08690 or CN46_RS10765 | -
alcohol dehydrogenase (ethanol) | Ethanol + Nicotinamide adenine dinucleotide <-> Acetaldehyde + proton + Nicotinamide adenine dinucleotide - reduced | cytosol | 1.1.1.1, 1.1.1.71 | CN46_RS12090 or CN46_RS13035 or CN46_RS04600 | -
6-phospho-beta-glucosidase | 6-Phospho-beta-D-glucosyl-(1,4)-D-glucose + Water -> D-Glucose 6-phosphate + D-glucose | cytosol | 3.2.1.86 | CN46_RS04670 or CN46_RS05895 or CN46_RS06710 | -
aldose 1-epimerase (glucose), reversible | beta D-glucose <-> D-glucose | cytosol | 5.1.3.3 | CN46_RS03575 | -
Hexokinase (D-Glucose:ATP) | ATP + D-glucose -> ADP + D-Glucose 6-phosphate + proton | cytosol | 2.7.1.1, 2.7.1.2 | CN46_RS06375 | -
Enolase | D-Glycerate 2-phosphate <-> Water + Phosphoenolpyruvate | cytosol | 4.2.1.11 | CN46_RS08565 | -
Pyruvate Kinase | ADP + proton + Phosphoenolpyruvate -> ATP + Pyruvate | cytosol | 2.7.1.40 | CN46_RS07510 | -
L-Lactate Dehydrogenase | L-lactate + Nicotinamide adenine dinucleotide <-> proton + Nicotinamide adenine dinucleotide - reduced + Pyruvate | cytosol | 1.1.1.27 | CN46_RS08940 | -
fructose-1-phosphate kinase | ATP + D-Fructose 1-phosphate -> ADP + D-Fructose 1,6-bisphosphate + proton | cytosol | 2.7.1.56 | CN46_RS08810 and CN46_RS07415 | -
glucose-1-phosphate adenylyltransferase | ATP + D-Glucose 1-phosphate + proton -> ADP alpha-D-glucoside(2-) + Diphosphate | cytosol | 2.7.7.27 | CN46_RS08540 and CN46_RS08535 | -
ATPD-glucose 6-phosphotransferase | ATP + beta D-glucose -> ADP + beta-D-glucose 6-phosphate + proton | cytosol | 2.7.1.1 | CN46_RS06375 | -
Phosphofructokinase | ATP + D-Tagatose 6-phosphate -> ADP + proton + D-Tagatose 1,6-biphosphate | cytosol | 2.7.1.11 | (CN46_RS07415 and CN46_RS08810) or CN46_RS07505 | -

Genes: CN46_RS06710, CN46_RS04670, CN46_RS05895, CN46_RS12090, CN46_RS13035, CN46_RS04600, CN46_RS08525, CN46_RS08565, CN46_RS06080, CN46_RS08810, CN46_RS07415, CN46_RS13350, CN46_RS03575, CN46_RS07075, CN46_RS08540, CN46_RS08535, CN46_RS06375, CN46_RS08940, CN46_RS08695, CN46_RS08690, CN46_RS10765, CN46_RS07505, CN46_RS05585, CN46_RS11095, CN46_RS10075, CN46_RS07510, CN46_RS10705